A KEGG organism pathway
Organism: Cariama cristata (Red-legged seriema) (Eukaryotes > Animals > Birds > Cariamiformes)
Derived from the reference map by orthology, which does not show that the pathway is active here.

## Reactions
  epsilon-Caprolactone => 6-Hydroxyhexanoic acid. epsilon-Caprolactone + H2O <=> 6-Hydroxyhexanoic acid (R03751, EC 3.1.1.17). Catalysed by gluconolactonase: 104157775, 104157776.
  6-Hydroxyhexanoic acid => Adipate semialdehyde. 6-Hydroxyhexanoic acid + NADP+ <=> Adipate semialdehyde + NADPH + H+ (R05231, EC 1.1.1.2). Catalysed by alcohol dehydrogenase (NADP+): AKR1A1 (104162982).
  1-Hydroxymethylnaphthalene => 1-Naphthaldehyde. 1-Hydroxymethylnaphthalene + NAD+ <=> 1-Naphthaldehyde + NADH + H+ (R06917, EC 1.1.1.1). Catalysed by S-(hydroxymethyl)glutathione dehydrogenase / alcohol dehydrogenase: ADH5 (104166560).
  (2-Naphthyl)methanol => 2-Naphthaldehyde. (2-Naphthyl)methanol + NAD+ <=> 2-Naphthaldehyde + NADH + H+ (R06927, EC 1.1.1.1). Catalysed by S-(hydroxymethyl)glutathione dehydrogenase / alcohol dehydrogenase: ADH5.

The pathway described above: Degradation of aromatic compounds - Cariama cristata (Red-legged seriema)
KEGG pathway ccri01220
Class: Pathway map
